Citric Acid Cycle in Eubacterium brachy ATCC 33089
Subsystem of EMBL GEMs Eubacterium brachy ATCC 33089, a genome-scale metabolic model of Eubacterium brachy ATCC 33089. It holds 5 reactions and 2 genes.
The model file names no subsystems; reactions are grouped by the subsystem or pathway that their identifiers have in BiGG, VMH, KEGG or MetaCyc, so a group may be only a fragment of its pathway.

- Acetyl-CoA + H2O + Oxaloacetate → Citrate + CoA + H+ in the cytosol. Citrate synthase (EC 2.3.3.3), encoded by WP_040467612.1.
- Citrate ⇌ Isocitrate in the cytosol. Aconitase (EC 4.2.1.3), encoded by WP_040466914.1.
- Cis-Aconitate + H2O ⇌ Isocitrate in the cytosol. Aconitase (half-reaction B, Isocitrate hydro-lyase) (EC 4.2.1.3), encoded by WP_040466914.1.
- Citrate ⇌ Cis-Aconitate + H2O in the cytosol. Aconitase (half-reaction A, Citrate hydro-lyase) (EC 4.2.1.3), encoded by WP_040466914.1.
- ATP + CoA + Succinate ⇌ ADP + Phosphate + Succinyl-CoA in the cytosol. Succinyl-CoA synthetase (ADP-forming) (EC 6.2.1.5), no gene assigned.

Genes: WP_040466914.1, WP_040467612.1